biotin-carboxyl carrier protein assembly in an organism or community that the file does not name
Subsystem of Fischerella-sp-NIES-3754 (paromita98/RECONSTRUCTION-OF-GENOME-SCALE-METABOLIC-MODEL), a genome-scale metabolic model of an organism or community that the file does not name. It holds 3 reactions and 3 genes.

1. Acetyl-CoA carbon-dioxide ligase (rxn05321_c0), EC 2.1.3.15
   Acetyl-CoA + carboxybiotin → Malonyl-CoA + BIOT  (cytosol)
   Genes: NZ_AP017305_1_4002499_4003344 and NZ_AP017305_1_695781_696740

2. biotin-carboxyl-carrier-protein:carbon-dioxide ligase (ADP-forming) (rxn06672_c0), EC 6.3.4.14
   ATP + H2CO3 + Holo-[carboxylase] → Phosphate + H+ + ADP + Carboxybiotin-carboxyl-carrier protein  (cytosol)
   Genes: NZ_AP017305_1_2276507_2275173

3. Acetyl-CoA:carbon-dioxide ligase (ADP-forming) (rxn06673_c0), EC 2.1.3.15
   Acetyl-CoA + Carboxybiotin-carboxyl-carrier protein → Malonyl-CoA + Holo-[carboxylase]  (cytosol)
   Genes: NZ_AP017305_1_4002499_4003344 and NZ_AP017305_1_695781_696740